1950496.0 (lanl/friendlyNets): Pentose and glucuronate interconversions
Organism: Bacteroidales bacterium UBA3672
13 reactions and 12 genes.
The model file names no subsystems; reactions are grouped by the subsystem or pathway that their identifiers have in BiGG, VMH, KEGG or MetaCyc, so a group may be only a fragment of its pathway.

reaction | equation | compartment | EC | gene rule | PMID
UDP-glucose:NAD+ 6-oxidoreductase | UDP-glucose + H2O + 2 NAD <=> UDPglucuronate + 2 NADH + 3 H+ | cytosol | 1.1.1.22 | MDA3822445.1 or MDA3821764.1 | -
ATP:D-ribulose 5-phosphotransferase | D-Ribulose + ATP => ADP + H+ + D-Ribulose5-phosphate | cytosol | 2.7.1.16, 2.7.1.47 | MDA3823622.1 | -
5-Dehydro-4-deoxy-D-glucuronate ketol-isomerase | 5-Dehydro-4-deoxy-D-glucuronate <=> 2,5-Diketo-3-deoxy-D-gluconate | cytosol | 5.3.1.17 | MDA3823512.1 | -
2-Dehydro-3-deoxy-D-gluconate:NAD+ 5-oxidoreductase | 2-keto-3-deoxygluconate + NAD <=> NADH + H+ + 2,5-Diketo-3-deoxy-D-gluconate | cytosol | 1.1.1.125, 1.1.1.127 | MDA3824285.1 | -
L-Arabinose aldose-ketose-isomerase | L-Arabinose <=> L-Ribulose | cytosol | 5.3.1.4 | MDA3823620.1 | -
ATP:L-ribulose 5-phosphotransferase | ATP + L-Ribulose => ADP + H+ + L-ribulose-5-phosphate | cytosol | 2.7.1.16 | MDA3823622.1 | -
L-ribulose-5-phosphate 4-epimerase | L-ribulose-5-phosphate <=> D-Xylulose5-phosphate | cytosol | 5.1.3.4 | MDA3823621.1 | -
D-Galacturonate aldose-ketose-isomerase | D-Galacturonate <=> D-Tagaturonate | cytosol | 5.3.1.12 | MDA3822598.1 | -
D-Galacturonate aldose-ketose-isomerase | galacturonate <=> D-Tagaturonate | cytosol | 5.3.1.12 | MDA3822598.1 | -
ATP:L-xylulose 1-phosphotransferase | L-Lyxulose + ATP => L-Xylulose 1-phosphate + ADP + H+ | cytosol | 2.7.1.5 | MDA3823404.1 | -
D-Mannonate:NAD+ 5-oxidoreductase | D-Mannonate + NAD <=> D-Fructuronate + NADH + H+ | cytosol | 1.1.1.57 | MDA3822601.1 or MDA3823148.1 | -
D-glucuronate aldose-ketose-isomerase | Glucuronate <=> D-Fructuronate | cytosol | 5.3.1.12 | MDA3822598.1 | -
L-lyxose aldose-ketose-isomerase | L-Lyxulose <=> L-Lyxose | cytosol | 5.3.1.- | MDA3823335.1 | -

Genes: MDA3822445.1, MDA3821764.1, MDA3823621.1, MDA3823622.1, MDA3823512.1, MDA3823620.1, MDA3824285.1, MDA3822598.1, MDA3823404.1, MDA3822601.1, MDA3823148.1, MDA3823335.1